# Biosynthesis of secondary metabolites - Blastomonas fulva (part 2 of 3)
KEGG pathway bfw01110
Organism: Blastomonas fulva (Prokaryotes > Bacteria > Alphaproteobacteria > Blastomonas)
The steps and any description are KEGG's general ones. This genome's genes are matched to them by orthology.

## Siroheme biosynthesis, glutamyl-tRNA => siroheme (module M00846, partly present)
(3) 5-Aminolevulinate <=> Porphobilinogen. Reaction R00036 (B5J99_17605), as in step 4 of module M00121.
(4) Porphobilinogen <=> Hydroxymethylbilane. Reaction R00084 (B5J99_05945), as in step 5 of module M00121.
(5) Hydroxymethylbilane <=> Uroporphyrinogen III. Reaction R03165 (B5J99_05940), as in step 6 of module M00121.
(6) Uroporphyrinogen III <=> Precorrin 2. 2 S-Adenosyl-L-methionine + Uroporphyrinogen III <=> 2 S-Adenosyl-L-homocysteine + Precorrin 2 (R03194, EC 2.1.1.107). Catalysed by uroporphyrin-III C-methyltransferase / precorrin-2 dehydrogenase / sirohydrochlorin ferrochelatase: B5J99_15105; uroporphyrin-III C-methyltransferase: B5J99_01155, B5J99_02570.
(7) Precorrin 2 <=> Sirohydrochlorin. Precorrin 2 + NAD+ <=> Sirohydrochlorin + NADH + H+ (R03947, EC 1.3.1.76). Catalysed by uroporphyrin-III C-methyltransferase / precorrin-2 dehydrogenase / sirohydrochlorin ferrochelatase: B5J99_15105.
(8) Sirohydrochlorin <=> Siroheme. Siroheme + 2 H+ <=> Fe2+ + Sirohydrochlorin (R02864, EC 4.99.1.4). Catalysed by uroporphyrin-III C-methyltransferase / precorrin-2 dehydrogenase / sirohydrochlorin ferrochelatase: B5J99_15105.

## Ornithine-ammonia cycle (module M00978, partly present)
(1) Ammonia <=> L-Glutamine. ATP + L-Glutamate + Ammonia <=> ADP + Orthophosphate + L-Glutamine (R00253, EC 6.3.1.2). Catalysed by glutamine synthetase: B5J99_17200.
(2) L-Glutamine <=> Carbamoyl phosphate. 2 ATP + L-Glutamine + HCO3- + H2O <=> 2 ADP + Orthophosphate + L-Glutamate + Carbamoyl phosphate (R00575, EC 6.3.5.5). Catalysed by carbamoyl-phosphate synthase large subunit: B5J99_05850, B5J99_12070; carbamoyl-phosphate synthase small subunit: B5J99_12060.
(3) Carbamoyl phosphate <=> L-Citrulline. Carbamoyl phosphate + L-Ornithine <=> Orthophosphate + L-Citrulline (R01398, EC 2.1.3.3). Catalysed by ornithine carbamoyltransferase: B5J99_08510.
(4) L-Citrulline <=> N-(L-Arginino)succinate. ATP + L-Citrulline + L-Aspartate <=> AMP + Diphosphate + N-(L-Arginino)succinate (R01954, EC 6.3.4.5). Catalysed by argininosuccinate synthase: B5J99_09490.
(5) N-(L-Arginino)succinate <=> L-Arginine. N-(L-Arginino)succinate <=> Fumarate + L-Arginine (R01086, EC 4.3.2.1). Catalysed by argininosuccinate lyase: B5J99_15120.
(6) L-Arginine <=> CO2 + Ammonia. Reaction R13308. No gene is listed for this step.

## Pantothenate biosynthesis, valine/L-aspartate => pantothenate (module M00119, partly present)
(1) L-Valine <=> 3-Methyl-2-oxobutanoic acid. Reaction R01214 (B5J99_09835), as in step 5 of module M00019.
(2) 3-Methyl-2-oxobutanoic acid <=> 2-Dehydropantoate. 5,10-Methylenetetrahydrofolate + 3-Methyl-2-oxobutanoic acid + H2O <=> Tetrahydrofolate + 2-Dehydropantoate (R01226, EC 2.1.2.11). Catalysed by 3-methyl-2-oxobutanoate hydroxymethyltransferase: B5J99_15275.
(3) 2-Dehydropantoate <=> (R)-Pantoate. (R)-Pantoate + NADP+ <=> 2-Dehydropantoate + NADPH + H+ (R02472, EC 1.1.1.169). Catalysed by 2-dehydropantoate 2-reductase: B5J99_08160, B5J99_08455.
(4) New starting compound: L-Aspartate <=> beta-Alanine. Reaction R00489. No gene is listed for this step.
(5) (R)-Pantoate + beta-Alanine <=> Pantothenate. ATP + (R)-Pantoate + beta-Alanine <=> AMP + Diphosphate + Pantothenate (R02473, EC 6.3.2.1). Catalysed by pantoate--beta-alanine ligase: B5J99_17675.

## Okenone biosynthesis, bacteria, lycopene => okenone (module M01043, partly present)
(1) Lycopene <=> gamma-Carotene. Reaction R05341 (B5J99_03145), as in step 1 of module M01045.
(2) gamma-Carotene <=> 1'-Hydroxy-gamma-carotene. gamma-Carotene + H2O <=> 1'-Hydroxy-gamma-carotene (R07516, EC 4.2.1.131). Catalysed by carotenoid 1,2-hydratase: B5J99_04545.
(3) 1'-Hydroxy-gamma-carotene <=> 1'-Hydroxy-1',2'-dihydro-beta,psi-caroten-4'-one. Reaction R12752. No gene is listed for this step.
(4) 1'-Hydroxy-1',2'-dihydro-beta,psi-caroten-4'-one <=> Thiothece-474. 1'-Hydroxy-1',2'-dihydro-beta,psi-caroten-4'-one + S-Adenosyl-L-methionine <=> Thiothece-474 + S-Adenosyl-L-homocysteine (R12753, EC 2.1.1.210). Catalysed by demethylspheroidene O-methyltransferase: B5J99_08560.
(5) Thiothece-474 <=> Okenone. Reaction R07849. No gene is listed for this step.

## C10-C20 isoprenoid biosynthesis, bacteria (module M00364, partly present)
(1) Dimethylallyl diphosphate + Isopentenyl diphosphate <=> Geranyl diphosphate. Dimethylallyl diphosphate + Isopentenyl diphosphate <=> Diphosphate + Geranyl diphosphate (R01658, EC 2.5.1.1). Catalysed by farnesyl diphosphate synthase: B5J99_01935.
(2) Geranyl diphosphate + Isopentenyl diphosphate <=> trans,trans-Farnesyl diphosphate. Geranyl diphosphate + Isopentenyl diphosphate <=> Diphosphate + trans,trans-Farnesyl diphosphate (R02003, EC 2.5.1.10). Catalysed by farnesyl diphosphate synthase: B5J99_01935.
(3) trans,trans-Farnesyl diphosphate + Isopentenyl diphosphate <=> Geranylgeranyl diphosphate. Reaction R02061. No gene is listed for this step.

## Lutein biosynthesis, plants, lycopene => lutein (module M01040, partly present)
(1) Lycopene <=> delta-Carotene. Reaction R06963. No gene is listed for this step.
(2) delta-Carotene <=> alpha-Carotene (R06962, EC 5.5.1.19). Catalysed by lycopene beta-cyclase: B5J99_03145.
(3) alpha-Carotene <=> Zeinoxanthin. alpha-Carotene + 2 Reduced ferredoxin + H+ + Oxygen <=> Zeinoxanthin + 2 Oxidized ferredoxin + H2O (R07530, EC 1.14.15.24). Catalysed by beta-carotene 3-hydroxylase: B5J99_09865.
(4) Zeinoxanthin <=> Lutein. Reaction R07531. No gene is listed for this step.

## Further reactions
Delta7-Avenasterol <=> 5-Dehydroavenasterol. Delta7-Avenasterol + 2 Ferrocytochrome b5 + Oxygen + 2 H+ <=> 5-Dehydroavenasterol + 2 Ferricytochrome b5 + 2 H2O (R07486, EC 1.14.19.20). Catalysed by Delta7-sterol 5-desaturase: B5J99_03140.
Episterol <=> 5-Dehydroepisterol. Episterol + 2 Ferrocytochrome b5 + Oxygen + 2 H+ <=> 5-Dehydroepisterol + 2 Ferricytochrome b5 + 2 H2O (R07491, EC 1.14.19.20). Catalysed by Delta7-sterol 5-desaturase: B5J99_03140.
3-Oxo-OPC8-CoA <=> OPC6-CoA. OPC6-CoA + Acetyl-CoA <=> CoA + 3-Oxo-OPC8-CoA (R07891, EC 2.3.1.16). Catalysed by acetyl-CoA acyltransferase: B5J99_13750, B5J99_16980.
3-Oxo-OPC6-CoA <=> OPC4-CoA. OPC4-CoA + Acetyl-CoA <=> CoA + 3-Oxo-OPC6-CoA (R07895, EC 2.3.1.16). Catalysed by acetyl-CoA acyltransferase: B5J99_13750, B5J99_16980.
3-Oxo-OPC4-CoA <=> (+)-7-Isojasmonic acid CoA. (+)-7-Isojasmonic acid CoA + Acetyl-CoA <=> CoA + 3-Oxo-OPC4-CoA (R07899, EC 2.3.1.16). Catalysed by acetyl-CoA acyltransferase: B5J99_13750, B5J99_16980.
Acetyl-CoA <=> Acetoacetyl-CoA. 2 Acetyl-CoA <=> CoA + Acetoacetyl-CoA (R00238, EC 2.3.1.16, 2.3.1.9). Catalysed by acetyl-CoA C-acetyltransferase: B5J99_03195, B5J99_13285, B5J99_13750, B5J99_14430, B5J99_15280, B5J99_16980, B5J99_17630.
1,4-Dihydroxy-2-naphthoyl-CoA <=> 1,4-Dihydroxy-2-naphthoate. 1,4-Dihydroxy-2-naphthoyl-CoA + H2O <=> 1,4-Dihydroxy-2-naphthoate + CoA (R07262, EC 3.1.2.28). Catalysed by 1,4-dihydroxy-2-naphthoyl-CoA hydrolase: B5J99_18720.
2-Phosphoglycolate <=> Glycolate. 2-Phosphoglycolate + H2O <=> Glycolate + Orthophosphate (R01334, EC 3.1.3.18). Catalysed by phosphoglycolate phosphatase: B5J99_09290, B5J99_14980.
Glycolate + Oxygen <=> Glyoxylate + Hydrogen peroxide (R00475, EC 1.1.3.15). Catalysed by glycolate dehydrogenase FAD-linked subunit: B5J99_06475.
Hydrogen peroxide <=> Oxygen. 2 Hydrogen peroxide <=> Oxygen + 2 H2O (R00009, EC 1.11.1.6). Catalysed by catalase: B5J99_05505.
Glycine <=> L-Serine. 5,10-Methylenetetrahydrofolate + Glycine + H2O <=> Tetrahydrofolate + L-Serine (R00945, EC 2.1.2.1). Catalysed by glycine hydroxymethyltransferase: glyA (B5J99_02055), B5J99_07975.
Hydroxypyruvate <=> D-Glycerate. D-Glycerate + NAD+ <=> Hydroxypyruvate + NADH + H+ (R01388, EC 1.1.1.26). Catalysed by glyoxylate reductase: B5J99_15630.
Glycine <=> Ammonia. Glycine + Tetrahydrofolate + NAD+ <=> 5,10-Methylenetetrahydrofolate + Ammonia + CO2 + NADH + H+ (R01221, EC 1.4.1.27). Catalysed by glycine cleavage system P protein (glycine dehydrogenase) subunit 1: B5J99_16840; glycine cleavage system P protein (glycine dehydrogenase) subunit 2: B5J99_16835; dihydrolipoyl dehydrogenase: B5J99_09755, B5J99_14475, B5J99_17540; glycine cleavage system T protein (aminomethyltransferase): B5J99_16850; glycine cleavage system H protein: B5J99_16845.
Demethylmenaquinol <=> Menaquinol. Demethylmenaquinol + S-Adenosyl-L-methionine <=> Menaquinol + S-Adenosyl-L-homocysteine (R09736, EC 2.1.1.163). Catalysed by demethylmenaquinone methyltransferase / 2-methoxy-6-polyprenyl-1,4-benzoquinol methylase: ubiE.
D-Fructose 6-phosphate <=> D-Mannose 6-phosphate. D-Mannose 6-phosphate <=> D-Fructose 6-phosphate (R00772, EC 5.3.1.8). Catalysed by mannose-6-phosphate isomerase: B5J99_05910.
D-Mannose 6-phosphate <=> D-Mannose 1-phosphate (R01818, EC 5.4.2.8). Catalysed by phosphomannomutase: B5J99_06330.
D-Mannose 1-phosphate <=> GDP-mannose. GTP + D-Mannose 1-phosphate <=> Diphosphate + GDP-mannose (R00885, EC 2.7.7.13). Catalysed by mannose-1-phosphate guanylyltransferase: B5J99_05915.
Glycine <=> 5-Aminolevulinate. Succinyl-CoA + Glycine <=> 5-Aminolevulinate + CoA + CO2 (R00830, EC 2.3.1.37). Catalysed by 5-aminolevulinate synthase: B5J99_04430, B5J99_14325.
Anthraniloyl-CoA <=> 2-Methylquinolin-4-ol. Anthraniloyl-CoA + 2 Malonyl-CoA <=> 2-Methylquinolin-4-ol + 3 CO2 + 3 CoA (R12049, EC 2.3.1.-). Catalysed by acyl carrier protein: B5J99_02010, B5J99_09435, B5J99_10505.
Indoleglycerol phosphate <=> Indole. Indoleglycerol phosphate <=> Indole + D-Glyceraldehyde 3-phosphate (R02340, EC 4.2.1.20). Catalysed by tryptophan synthase alpha chain: B5J99_07470; tryptophan synthase beta chain: B5J99_07465.
L-Methionine <=> S-Adenosyl-L-methionine. Orthophosphate + Diphosphate + S-Adenosyl-L-methionine <=> ATP + L-Methionine + H2O (R00177, EC 2.5.1.6). Catalysed by S-adenosylmethionine synthetase: B5J99_04770.
Canthaxanthin <=> Phoenicoxanthin. Canthaxanthin + 2 Reduced ferredoxin + H+ + Oxygen <=> Phoenicoxanthin + 2 Oxidized ferredoxin + H2O (R07568, EC 1.14.15.24). Catalysed by beta-carotene 3-hydroxylase: B5J99_09865.
Phoenicoxanthin <=> Astaxanthin. Phoenicoxanthin + 2 Reduced ferredoxin + H+ + Oxygen <=> Astaxanthin + 2 Oxidized ferredoxin + H2O (R07572, EC 1.14.15.24). Catalysed by beta-carotene 3-hydroxylase: B5J99_09865.
L-Arogenate <=> L-Phenylalanine. L-Arogenate <=> L-Phenylalanine + H2O + CO2 (R00691, EC 4.2.1.51). Catalysed by prephenate dehydratase: B5J99_15070.
L-Glutamate + L-Cysteine => gamma-L-Glutamyl-L-cysteine. ATP + L-Glutamate + L-Cysteine <=> ADP + Orthophosphate + gamma-L-Glutamyl-L-cysteine (R00894, EC 6.3.2.2). Catalysed by glutamate---cysteine ligase: B5J99_00220.
L-Histidine => Hercynine. L-Histidine + 3 S-Adenosyl-L-methionine + H+ <=> Hercynine + 3 S-Adenosyl-L-homocysteine (R01169, EC 2.1.1.44). Catalysed by L-histidine Nalpha-methyltransferase: B5J99_08985.
trans,trans-Farnesyl diphosphate <=> di-trans,poly-cis-Undecaprenyl diphosphate. trans,trans-Farnesyl diphosphate + 8 Isopentenyl diphosphate <=> di-trans,poly-cis-Undecaprenyl diphosphate + 8 Diphosphate (R06447, EC 2.5.1.31). Catalysed by undecaprenyl diphosphate synthase: B5J99_16485.
trans,trans-Farnesyl diphosphate <=> all-trans-Octaprenyl diphosphate. trans,trans-Farnesyl diphosphate + 5 Isopentenyl diphosphate <=> all-trans-Octaprenyl diphosphate + 5 Diphosphate (R09248, EC 2.5.1.90). Catalysed by octaprenyl-diphosphate synthase: B5J99_00520.
Acyl-carrier protein + Malonyl-CoA <=> Malonyl-[acyl-carrier protein]. Malonyl-CoA + Acyl-carrier protein <=> CoA + Malonyl-[acyl-carrier protein] (R01626, EC 2.3.1.39). Catalysed by [acyl-carrier-protein] S-malonyltransferase: B5J99_10495.
Acetyl-CoA <=> Malonyl-CoA. ATP + Acetyl-CoA + HCO3- <=> ADP + Orthophosphate + Malonyl-CoA (R00742, EC 6.4.1.2). Catalysed by acetyl-CoA carboxylase, biotin carboxylase subunit: B5J99_04385; acetyl-CoA carboxylase carboxyl transferase subunit alpha: B5J99_14555; acetyl-CoA carboxylase carboxyl transferase subunit beta: B5J99_07475; acetyl-CoA carboxylase biotin carboxyl carrier protein: B5J99_04380.
Acetaldehyde <=> Acetate. Acetaldehyde + NAD+ + H2O <=> Acetate + NADH + H+ (R00710, EC 1.2.1.3). Catalysed by aldehyde dehydrogenase (NAD+): B5J99_12985, B5J99_13175.
Acetate <=> Acetyl-CoA. ATP + Acetate + CoA <=> AMP + Diphosphate + Acetyl-CoA (R00235, EC 6.2.1.1). Catalysed by acetyl-CoA synthetase: B5J99_01905, B5J99_13090, B5J99_15295.
Propanoyl-CoA + Acetyl-CoA <=> 2-Methylacetoacetyl-CoA. Propanoyl-CoA + Acetyl-CoA <=> CoA + 2-Methylacetoacetyl-CoA (R00927, EC 2.3.1.16). Catalysed by acetyl-CoA acyltransferase: B5J99_13750, B5J99_16980.
cis-beta-D-Glucosyl-2-hydroxycinnamate <=> cis-2-Hydroxycinnamate. cis-beta-D-Glucosyl-2-hydroxycinnamate + H2O <=> cis-2-Hydroxycinnamate + D-Glucose (R04998, EC 3.2.1.21). Catalysed by beta-glucosidase: B5J99_16115.
Malonyl-CoA <=> Dodecanoyl-[acyl-carrier protein]. Malonyl-CoA + Acetyl-CoA <=> Dodecanoyl-[acyl-carrier protein] (R11671). Catalysed by 3-oxoacyl-[acyl-carrier protein] reductase: B5J99_01810, B5J99_04620, B5J99_10500, B5J99_17825; enoyl-[acyl-carrier protein] reductase I: B5J99_11080; [acyl-carrier-protein] S-malonyltransferase: B5J99_10495.
4-Hydroxybenzoyl-CoA <=> 4-Hydroxybenzoate. 4-Hydroxybenzoyl-CoA + H2O <=> 4-Hydroxybenzoate + CoA (R01301, EC 3.1.2.23). Catalysed by 4-hydroxybenzoyl-CoA thioesterase: B5J99_12490.
L-Aspartate <=> Oxaloacetate. L-Aspartate + 2-Oxoglutarate <=> Oxaloacetate + L-Glutamate (R00355, EC 2.6.1.1). Catalysed by aspartate aminotransferase: B5J99_12520.
Oxaloacetate <=> Phosphoenolpyruvate. ATP + Oxaloacetate <=> ADP + Phosphoenolpyruvate + CO2 (R00341, EC 4.1.1.49). Catalysed by phosphoenolpyruvate carboxykinase (ATP): B5J99_17370.
Pyruvate <=> Phosphoenolpyruvate. ATP + Pyruvate <=> ADP + Phosphoenolpyruvate (R00200, EC 2.7.1.40). Catalysed by pyruvate kinase: B5J99_11020.
Pyruvate <=> Acetyl-CoA. Pyruvate + CoA + NAD+ <=> Acetyl-CoA + CO2 + NADH + H+ (R00209, EC 1.2.1.104). Catalysed by pyruvate dehydrogenase E1 component subunit alpha: B5J99_12115; pyruvate dehydrogenase E1 component subunit beta: B5J99_12120; pyruvate dehydrogenase E1 component: B5J99_16720; dihydrolipoyl dehydrogenase: B5J99_09755, B5J99_14475, B5J99_17540; pyruvate dehydrogenase E2 component (dihydrolipoyllysine-residue acetyltransferase): B5J99_14460.
Pyruvate <=> Acetyl-CoA. 2 Reduced ferredoxin + Acetyl-CoA + CO2 + 2 H+ <=> 2 Oxidized ferredoxin + Pyruvate + CoA (R01196, EC 1.2.7.11). Catalysed by 2-oxoglutarate/2-oxoacid ferredoxin oxidoreductase subunit alpha: B5J99_11565; 2-oxoglutarate/2-oxoacid ferredoxin oxidoreductase subunit beta: B5J99_11570.
Feruloyl-CoA <=> 4-Hydroxy-3-methoxyphenyl-beta-hydroxypropanoyl-CoA. Feruloyl-CoA + H2O <=> 4-Hydroxy-3-methoxyphenyl-beta-hydroxypropanoyl-CoA (R05772, EC 4.1.2.61). Catalysed by feruloyl-CoA hydratase/lyase: B5J99_08145.
4-Hydroxy-3-methoxyphenyl-beta-hydroxypropanoyl-CoA <=> 4-Hydroxy-3-methoxy-benzaldehyde. 4-Hydroxy-3-methoxyphenyl-beta-hydroxypropanoyl-CoA <=> 4-Hydroxy-3-methoxy-benzaldehyde + Acetyl-CoA (R05773, EC 4.1.2.61). Catalysed by feruloyl-CoA hydratase/lyase: B5J99_08145.
Sinapyl alcohol <=> Syringyl lignin (R03919, EC 1.11.1.21). Catalysed by catalase-peroxidase: B5J99_03640, B5J99_08655.
Dopamine <=> 3,4-Dihydroxyphenylacetaldehyde. Dopamine + H2O + Oxygen <=> 3,4-Dihydroxyphenylacetaldehyde + Ammonia + Hydrogen peroxide (R04300, EC 1.4.3.4). Catalysed by monoamine oxidase: B5J99_06495, B5J99_16780.
L-Tyrosine <=> 3-(4-Hydroxyphenyl)pyruvate. L-Tyrosine + 2-Oxoglutarate <=> 3-(4-Hydroxyphenyl)pyruvate + L-Glutamate (R00734, EC 2.6.1.1, 2.6.1.57, 2.6.1.9). Catalysed by aspartate aminotransferase: B5J99_12520; histidinol-phosphate aminotransferase: B5J99_06995; aromatic-amino-acid transaminase: B5J99_03425.
Coniferyl alcohol <=> Guaiacyl lignin (R02596, EC 1.11.1.21). Catalysed by catalase-peroxidase: B5J99_03640, B5J99_08655.
4-Coumaryl alcohol <=> p-Hydroxyphenyl lignin (R04007, EC 1.11.1.21). Catalysed by catalase-peroxidase: B5J99_03640, B5J99_08655.
Geranylgeranyl diphosphate <=> Phytyl diphosphate. Geranylgeranyl diphosphate + 3 H+ + 3 NADPH <=> Phytyl diphosphate + 3 NADP+ (R02063, EC 1.3.1.83). Catalysed by geranylgeranyl diphosphate/geranylgeranyl-bacteriochlorophyllide a reductase: B5J99_04525.
all-trans-Neurosporene <=> beta-Zeacarotene (R04801, EC 5.5.1.19). Catalysed by lycopene beta-cyclase: B5J99_03145.
all-trans-Neurosporene <=> Chloroxanthin. all-trans-Neurosporene + H2O <=> Chloroxanthin (R07532, EC 4.2.1.131). Catalysed by carotenoid 1,2-hydratase: B5J99_04545.
Chloroxanthin <=> 3,4-Dihydrospheroidene. Chloroxanthin + S-Adenosyl-L-methionine <=> 3,4-Dihydrospheroidene + S-Adenosyl-L-homocysteine (R07533, EC 2.1.1.210). Catalysed by demethylspheroidene O-methyltransferase: B5J99_08560.
Chloroxanthin <=> Demethylspheroidene (R07534, EC 1.3.99.27). Catalysed by 1-hydroxycarotenoid 3,4-desaturase: B5J99_04540.
Demethylspheroidene <=> Spheroidene. Demethylspheroidene + S-Adenosyl-L-methionine <=> Spheroidene + S-Adenosyl-L-homocysteine (R07535, EC 2.1.1.210). Catalysed by demethylspheroidene O-methyltransferase: B5J99_08560.
Spheroidene <=> Hydroxyspheroidene. Spheroidene + H2O <=> Hydroxyspheroidene (R07536, EC 4.2.1.131). Catalysed by carotenoid 1,2-hydratase: B5J99_04545.
Spheroidenone <=> Hydroxyspheroidenone. Spheroidenone + H2O <=> Hydroxyspheroidenone (R07539, EC 4.2.1.131). Catalysed by carotenoid 1,2-hydratase: B5J99_04545.
Dimethylallyl diphosphate <=> tRNA containing 6-isopentenyladenosine. Dimethylallyl diphosphate + tRNA adenine <=> Diphosphate + tRNA containing 6-isopentenyladenosine (R01122, EC 2.5.1.75). Catalysed by tRNA dimethylallyltransferase: B5J99_09220.
Dimethylallyl diphosphate <=> 1-Hydroxy-2-methyl-2-butenyl 4-diphosphate. Dimethylallyl diphosphate + 2 Oxidized ferredoxin + H2O <=> 1-Hydroxy-2-methyl-2-butenyl 4-diphosphate + 2 Reduced ferredoxin + 2 H+ (R08210, EC 1.17.7.4). Catalysed by 4-hydroxy-3-methylbut-2-en-1-yl diphosphate reductase: B5J99_02160.
Menaquinone <=> Menaquinol. Menaquinone + H+ + NADH <=> Menaquinol + NAD+ (R02964, EC 1.6.5.2). Catalysed by NAD(P)H dehydrogenase (quinone): B5J99_07145, B5J99_07330.
Isochorismate <=> Salicylate. Isochorismate <=> Salicylate + Pyruvate (R06602, EC 4.2.99.21). Catalysed by isochorismate pyruvate lyase: B5J99_02075.
Phylloquinol <=> Phylloquinone. Phylloquinone + NADH + H+ <=> Phylloquinol + NAD+ (R03816, EC 1.6.5.2). Catalysed by NAD(P)H dehydrogenase (quinone): B5J99_07145, B5J99_07330.
L-Valine <=> 3-Methyl-2-oxobutanoic acid. L-Valine + H2O + NAD+ <=> 3-Methyl-2-oxobutanoic acid + Ammonia + NADH + H+ (R01434, EC 1.4.1.9). Catalysed by leucine dehydrogenase: B5J99_09125.
L-Isoleucine <=> (S)-3-Methyl-2-oxopentanoic acid. L-Isoleucine + NAD+ + H2O <=> (S)-3-Methyl-2-oxopentanoic acid + Ammonia + NADH + H+ (R02196, EC 1.4.1.9). Catalysed by leucine dehydrogenase: B5J99_09125.
2-Oxoglutarate <=> Succinyl-CoA. 2 Reduced ferredoxin + Succinyl-CoA + CO2 + 2 H+ <=> 2 Oxidized ferredoxin + 2-Oxoglutarate + CoA (R01197, EC 1.2.7.11, 1.2.7.3). Catalysed by 2-oxoglutarate/2-oxoacid ferredoxin oxidoreductase subunit alpha: B5J99_11565; 2-oxoglutarate/2-oxoacid ferredoxin oxidoreductase subunit beta: B5J99_11570.
2-Oxoglutarate <=> Succinyl-CoA. 2-Oxoglutarate + CoA + NAD+ <=> Succinyl-CoA + CO2 + NADH + H+ (R08549, EC 1.2.1.105). Catalysed by 2-oxoglutarate dehydrogenase E1 component: B5J99_17530; dihydrolipoyl dehydrogenase: B5J99_09755, B5J99_14475, B5J99_17540; 2-oxoglutarate dehydrogenase E2 component (dihydrolipoamide succinyltransferase): B5J99_17535.
L-Glutamate <=> 2-Oxoglutarate. 2 L-Glutamate + NADP+ <=> L-Glutamine + 2-Oxoglutarate + NADPH + H+ (R00114, EC 1.4.1.13). Catalysed by glutamate synthase (NADPH) large chain: B5J99_04800; glutamate synthase (NADPH) small chain: B5J99_04805.
L-Glutamate <=> L-Glutamyl 5-phosphate. ATP + L-Glutamate <=> ADP + L-Glutamyl 5-phosphate (R00239, EC 2.7.2.11). Catalysed by glutamate 5-kinase: B5J99_09450.
L-Glutamate <=> N-Acetyl-L-glutamate. Acetyl-CoA + L-Glutamate <=> CoA + N-Acetyl-L-glutamate (R00259, EC 2.3.1.1). Catalysed by glutamate N-acetyltransferase / amino-acid N-acetyltransferase: B5J99_15820.
N-Acetyl-L-glutamate <=> N-Acetyl-L-glutamate 5-phosphate. ATP + N-Acetyl-L-glutamate <=> ADP + N-Acetyl-L-glutamate 5-phosphate (R02649, EC 2.7.2.8). Catalysed by acetylglutamate kinase: B5J99_06825.
Uroporphyrinogen I <=> Coproporphyrinogen I. Uroporphyrinogen I <=> Coproporphyrinogen I + 4 CO2 (R04972, EC 4.1.1.37). Catalysed by uroporphyrinogen decarboxylase: B5J99_06185.
Protoporphyrin <=> Magnesium protoporphyrin. ATP + Protoporphyrin + Magnesium cation + H2O <=> ADP + Orthophosphate + Magnesium protoporphyrin + 2 H+ (R03877, EC 6.6.1.1). Catalysed by magnesium chelatase subunit H: B5J99_04480; magnesium chelatase subunit D: B5J99_08550; magnesium chelatase subunit I: B5J99_08545.
Magnesium protoporphyrin <=> Magnesium protoporphyrin monomethyl ester. S-Adenosyl-L-methionine + Magnesium protoporphyrin <=> S-Adenosyl-L-homocysteine + Magnesium protoporphyrin monomethyl ester (R04237, EC 2.1.1.11). Catalysed by magnesium-protoporphyrin O-methyltransferase: B5J99_04470.
Magnesium protoporphyrin monomethyl ester <=> 13(1)-Hydroxy-magnesium-protoporphyrin IX 13-monomethyl ester. Magnesium protoporphyrin monomethyl ester + NADPH + H+ + Oxygen <=> 13(1)-Hydroxy-magnesium-protoporphyrin IX 13-monomethyl ester + NADP+ + H2O (R06265, EC 1.14.13.81). Catalysed by magnesium-protoporphyrin IX monomethyl ester (oxidative) cyclase: B5J99_04440.
13(1)-Hydroxy-magnesium-protoporphyrin IX 13-monomethyl ester <=> 13(1)-Oxo-magnesium-protoporphyrin IX 13-monomethyl ester. 13(1)-Hydroxy-magnesium-protoporphyrin IX 13-monomethyl ester + NADPH + H+ + Oxygen <=> 13(1)-Oxo-magnesium-protoporphyrin IX 13-monomethyl ester + NADP+ + 2 H2O (R06266, EC 1.14.13.81). Catalysed by magnesium-protoporphyrin IX monomethyl ester (oxidative) cyclase: B5J99_04440.
13(1)-Oxo-magnesium-protoporphyrin IX 13-monomethyl ester <=> Divinylprotochlorophyllide. 13(1)-Oxo-magnesium-protoporphyrin IX 13-monomethyl ester + NADPH + H+ + Oxygen <=> Divinylprotochlorophyllide + NADP+ + 2 H2O (R06267, EC 1.14.13.81). Catalysed by magnesium-protoporphyrin IX monomethyl ester (oxidative) cyclase: B5J99_04440.
Heme <=> Heme O. Heme + H2O + trans,trans-Farnesyl diphosphate <=> Heme O + Diphosphate (R07411, EC 2.5.1.141). Catalysed by heme o synthase: B5J99_11850.
Heme O <=> Heme A. Heme O + H2O + 2 Acceptor <=> Heme A + 2 Reduced acceptor (R07412, EC 1.17.99.9). Catalysed by heme a synthase: B5J99_06110.
3-Phospho-D-glycerate <=> 3-Phospho-D-glyceroyl phosphate. ATP + 3-Phospho-D-glycerate <=> ADP + 3-Phospho-D-glyceroyl phosphate (R01512, EC 2.7.2.3). Catalysed by phosphoglycerate kinase: B5J99_13470.
3-Phospho-D-glycerate <=> 3-Phosphonooxypyruvate. 3-Phospho-D-glycerate + NAD+ <=> 3-Phosphonooxypyruvate + NADH + H+ (R01513, EC 1.1.1.95). Catalysed by D-3-phosphoglycerate dehydrogenase / 2-oxoglutarate reductase: B5J99_10190.
L-Serine <=> Pyruvate. L-Serine <=> Pyruvate + Ammonia (R00220, EC 4.3.1.17, 4.3.1.19). Catalysed by L-serine dehydratase: B5J99_16390; threonine dehydratase: B5J99_00190, B5J99_14280.
L-Serine <=> O-Phospho-L-serine. O-Phospho-L-serine + H2O <=> L-Serine + Orthophosphate (R00582, EC 3.1.3.3). Catalysed by phosphoserine phosphatase: B5J99_09225.
O-Phospho-L-serine <=> 3-Phosphonooxypyruvate. O-Phospho-L-serine + 2-Oxoglutarate <=> 3-Phosphonooxypyruvate + L-Glutamate (R04173, EC 2.6.1.52). Catalysed by phosphoserine aminotransferase: B5J99_10185.
L-Cystathionine <=> L-Homocysteine. L-Cystathionine + H2O <=> L-Homocysteine + Ammonia + Pyruvate (R01286, EC 4.4.1.13). Catalysed by cysteine-S-conjugate beta-lyase: B5J99_11450.
L-Homocysteine <=> L-Methionine. 5-Methyltetrahydrofolate + L-Homocysteine <=> Tetrahydrofolate + L-Methionine (R00946, EC 2.1.1.13). Catalysed by 5-methyltetrahydrofolate--homocysteine methyltransferase: B5J99_03395, B5J99_03400.
2-(2'-Methylthio)ethylmalic acid <=> 3-(2'-Methylthio)ethylmalic acid (R08620, EC 4.2.1.170). Catalysed by 3-isopropylmalate/(R)-2-methylmalate dehydratase large subunit: B5J99_05530, B5J99_06395, B5J99_09870.
2-Oxo-5-methylthiopentanoic acid <=> Homomethionine. 2-Oxo-5-methylthiopentanoic acid + L-Amino acid <=> Homomethionine + 2-Oxo acid (R08622, EC 2.6.1.-). Catalysed by branched-chain amino acid aminotransferase: B5J99_09835.
L-Homocysteine <=> L-Methionine. 5-Methyltetrahydropteroyltri-L-glutamate + L-Homocysteine <=> Tetrahydropteroyltri-L-glutamate + L-Methionine (R04405, EC 2.1.1.14). Catalysed by 5-methyltetrahydropteroyltriglutamate--homocysteine methyltransferase: B5J99_07160, B5J99_12220.
2-Phospho-D-glycerate <=> Phosphoenolpyruvate. 2-Phospho-D-glycerate <=> Phosphoenolpyruvate + H2O (R00658, EC 4.2.1.11). Catalysed by enolase 1/2/3: B5J99_12105.
2-Phospho-D-glycerate <=> 3-Phospho-D-glycerate (R01518, EC 5.4.2.11). Catalysed by 2,3-bisphosphoglycerate-dependent phosphoglycerate mutase: gpmA (B5J99_11645).
Ammonia <=> L-Glutamine. L-Glutamine + H2O <=> L-Glutamate + Ammonia (R00256, EC 3.5.1.2, 6.3.5.5). Catalysed by glutaminase: B5J99_02255; carbamoyl-phosphate synthase large subunit: B5J99_05850, B5J99_12070; carbamoyl-phosphate synthase small subunit: B5J99_12060; phosphoribosylformylglycinamidine synthase subunit PurQ / glutaminase: B5J99_09325.
L-Proline <=> (S)-1-Pyrroline-5-carboxylate. L-Proline + NAD+ <=> (S)-1-Pyrroline-5-carboxylate + NADH + H+ (R01248, EC 1.5.1.2). Catalysed by pyrroline-5-carboxylate reductase: B5J99_10155.
L-Proline <=> (S)-1-Pyrroline-5-carboxylate. L-Proline + NADP+ <=> (S)-1-Pyrroline-5-carboxylate + NADPH + H+ (R01251, EC 1.5.1.2). Catalysed by pyrroline-5-carboxylate reductase: B5J99_10155.
L-Proline <=> (S)-1-Pyrroline-5-carboxylate. L-Proline + Quinone <=> (S)-1-Pyrroline-5-carboxylate + Hydroquinone (R01253, EC 1.5.5.2). Catalysed by RHH-type transcriptional regulator, proline utilization regulon repressor / proline dehydrogenase / delta 1-pyrroline-5-carboxylate dehydrogenase: B5J99_09425.
Links D-Glyceraldehyde and D-Glycerate. D-Glyceraldehyde + NAD+ + H2O <=> D-Glycerate + NADH + H+ (R01752, EC 1.2.1.3). Catalysed by aldehyde dehydrogenase (NAD+): B5J99_12985, B5J99_13175.
CDP-diacylglycerol <=> Phosphatidylserine. CDP-diacylglycerol + L-Serine <=> CMP + Phosphatidylserine (R01800, EC 2.7.8.8). Catalysed by CDP-diacylglycerol---serine O-phosphatidyltransferase: B5J99_16455.
Phosphatidylserine <=> Phosphatidylethanolamine. Phosphatidylserine <=> Phosphatidylethanolamine + CO2 (R02055, EC 4.1.1.65). Catalysed by phosphatidylserine decarboxylase: B5J99_16450, B5J99_16710.
Phosphatidate <=> CDP-diacylglycerol. CTP + Phosphatidate <=> Diphosphate + CDP-diacylglycerol (R01799, EC 2.7.7.41). Catalysed by phosphatidate cytidylyltransferase: B5J99_16490.
Phosphatidate <=> 1-Acyl-sn-glycerol 3-phosphate. Phosphatidate + CoA <=> 1-Acyl-sn-glycerol 3-phosphate + Acyl-CoA (R02241, EC 2.3.1.51). Catalysed by 1-acyl-sn-glycerol-3-phosphate acyltransferase: B5J99_06260.
Links Triacylglycerol and 1,2-Diacyl-sn-glycerol. Triacylglycerol + CoA <=> 1,2-Diacyl-sn-glycerol + Acyl-CoA (R02251, EC 2.3.1.20). Catalysed by wax synthase / diacylglycerol O-acyltransferase: B5J99_16790.
ADP <=> ATP. ATP + NDP <=> ADP + Nucleoside triphosphate (R00331, EC 2.7.4.6). Catalysed by nucleoside-diphosphate kinase: B5J99_12660.
L-Glutamate 5-semialdehyde <=> L-Glutamyl 5-phosphate. L-Glutamate 5-semialdehyde + Orthophosphate + NADP+ <=> L-Glutamyl 5-phosphate + NADPH + H+ (R03313, EC 1.2.1.41). Catalysed by glutamate-5-semialdehyde dehydrogenase: B5J99_11290.
N-Acetyl-L-glutamate 5-semialdehyde <=> N-Acetyl-L-glutamate 5-phosphate. N-Acetyl-L-glutamate 5-semialdehyde + Orthophosphate + NADP+ <=> N-Acetyl-L-glutamate 5-phosphate + NADPH + H+ (R03443, EC 1.2.1.38). Catalysed by N-acetyl-gamma-glutamyl-phosphate reductase: B5J99_01635.
L-Ornithine <=> Putrescine. L-Ornithine <=> Putrescine + CO2 (R00670, EC 4.1.1.17). Catalysed by ornithine decarboxylase: B5J99_14265.
